# Protein export - Pseudomonas putida GB-1
KEGG pathway ppg03060
Organism: Pseudomonas putida GB-1 (Prokaryotes > Bacteria > other Gammaproteobacteria > Pseudomonas)
The steps and any description are KEGG's general ones. This genome's genes are matched to them by orthology.
Class: Genetic Information Processing > Folding, sorting and degradation

Genes
* PputGB1_0504: preprotein translocase, SecY subunit [K03076]
* PputGB1_0471: preprotein translocase, SecE subunit [K03073]
* PputGB1_4715: preprotein translocase, SecG subunit [K03075]
* PputGB1_0878: protein-export membrane protein SecD [K03072]
* PputGB1_0879: protein-export membrane protein SecF [K03074]
* PputGB1_0877: preprotein translocase, YajC subunit [K03210]
* PputGB1_5444: 60 kDa inner membrane insertion protein [K03217]
* PputGB1_4504: preprotein translocase, SecA subunit [K03070; EC 7.4.2.8]
* PputGB1_5104: protein-export protein SecB [K03071]
* PputGB1_1066: signal recognition particle protein [K03106; EC 3.6.5.4]
* SRP RNA (PputGB1_R0076): RNA component of signal recognition particle [K01983]
* PputGB1_5161: signal recognition particle-docking protein FtsY [K03110]
* PputGB1_5066: twin-arginine translocation protein, TatA/E family subunit [K03116]
* PputGB1_1038: twin-arginine translocation protein, TatA/E family subunit [K03116]
* PputGB1_5067: twin-arginine translocation protein, TatB subunit [K03117]
* PputGB1_1037: twin-arginine translocation protein, TatB subunit [K03117]
* PputGB1_5068: Sec-independent protein translocase, TatC subunit [K03118]
* PputGB1_1036: Sec-independent protein translocase, TatC subunit [K03118]
* PputGB1_4375: signal peptidase I [K03100; EC 3.4.21.89]
* PputGB1_0650: lipoprotein signal peptidase [K03101; EC 3.4.23.36]
